One subsystem of AGORA2 Enterococcus faecalis ERV81, a genome-scale metabolic model of Enterococcus faecalis ERV81, version 2.01: 12 reactions and 2 genes.

- adenosyl-cobyric acid + 1-Aminopropan-2-ol <=> Adenosyl cobinamide + Water in the cytosol. adenosylcobinamide amidohydrolase (EC 3.5.1.90), encoded by WP_002382131.1.
- Adenosyl cobinamide + ATP => Adenosyl cobinamide phosphate + ADP + proton in the cytosol. Adenosyl cobinamide kinase (EC 2.7.1.156), no gene assigned.
- Adenosyl cobinamide phosphate + GTP + proton => Adenosine-GDP-cobinamide + Diphosphate in the cytosol. Adenosyl cobinamide phosphate guanyltransferase (EC 2.7.1.156), no gene assigned.
- Adenosine-GDP-cobinamide + N1-(alpha-D-ribosyl)-5,6-dimethylbenzimidazole => Adenosylcobalamin + GMP + proton in the cytosol. Adenosylcobalamin 5-phosphate synthase (EC 3.1.3.73), no gene assigned.
- ATP + Cobinamide + proton <=> Adenosyl cobinamide + triphosphate(5-) in the cytosol. Cobinamide adenyltransferase (EC 2.5.1.17), no gene assigned.
- 2 S-Adenosyl-L-methionine + Coproporphyrinogen III => 2 Carbon dioxide + 2 5-Deoxyadenosine + 2 L-methionine + Protoporphyrinogen IX in the cytosol. Oxygen Independent coproporphyrinogen-III oxidase (EC 1.3.99.22), no gene assigned.
- 3 Fumarate + Protoporphyrinogen IX => Protoporphyrin + 3 Succinate in the cytosol. protoporphyrinogen oxidase (anaerobic) (EC 1.3.3.4), no gene assigned.
- ATP + Cob(I)yrinate a,c diamide + proton => Adenosyl cobyrinate diamide + triphosphate(5-) in the cytosol. cob(I)yrinic acid a,c-diamide adenosyltransferase (EC 2.5.1.17), encoded by 1134798.3.2763_31.peg.
- N1-(5-Phospho-alpha-D-ribosyl)-5,6-dimethylbenzimidazole + Water => hydrogenphosphate + N1-(alpha-D-ribosyl)-5,6-dimethylbenzimidazole in the cytosol. alpha-ribazole 5-phosphate phosphatase (EC 3.1.3.-), no gene assigned.
- 2 S-Adenosyl-L-methionine + Uroporphyrinogen III => 2 S-Adenosyl-L-homocysteine + dihydrosirohydrochlorin + proton in the cytosol. uroporphyrinogen methyltransferase (EC 2.1.1.107), no gene assigned.
- dihydrosirohydrochlorin + Nicotinamide adenine dinucleotide => proton + Nicotinamide adenine dinucleotide - reduced + sirohydrochlorin in the cytosol. sirohydrochlorin dehydrogenase (NAD) (EC 1.3.1.76, 2.1.1.107), no gene assigned.
- Fe2+ + sirohydrochlorin => 3 proton + Siroheme in the cytosol. sirohydrochlorin ferrochelatase (EC 2.1.1.107, 1.3.1.76, 4.99.1.4), no gene assigned.

Genes: WP_002382131.1, 1134798.3.2763_31.peg

Subsystem: Vitamin B12 metabolism